One subsystem of AGORA2 Salmonella enterica subsp enterica serovar Agona str 46 E 09, a genome-scale metabolic model of Salmonella enterica subsp enterica serovar Agona str 46 E 09, version 2.01: 3 reactions and 1 gene.

reaction | equation | compartment | EC | gene rule | PMID
3-fluorocyclohexadiene-cis,cis-1,2-diol-1-carboxylate:NAD+oxidoreductase (decarboxylating) | 3-Fluorocyclohexadiene-cis,cis-1,2-diol-1-carboxylate + NAD+ → 3-Fluorocatechol + CO2 + NADH | cytosol | - | WP_001112174.1 | -
4-fluorocyclohexadiene-cis,cis-1,2-diol-1-carboxylate:NAD+oxidoreductase (decarboxylating) | 4-Fluorocyclohexadiene-cis,cis-1,2-diol-1-carboxylate + NAD+ ⇌ 4-Fluorocatechol + CO2 + NADH | cytosol | - | WP_001112174.1 | -
5-Fluorocyclohexadiene-cis,cis-1,2-diol-1-carboxylate:NAD+oxidoreductase (decarboxylating) | 5-Fluorocyclohexadiene-cis,cis-1,2-diol-1-carboxylate + NAD+ ⇌ 4-Fluorocatechol + CO2 + NADH | cytosol | - | WP_001112174.1 | -

Subsystem: Fluorobenzoate degradation